Pathway: Thiamine metabolism - Granulibacter bethesdensis CGDNIH2
KEGG pathway gbh00730
Organism: Granulibacter bethesdensis CGDNIH2 (Prokaryotes > Bacteria > Alphaproteobacteria > Granulibacter)
Genes are placed on KEGG's reference pathway by orthology. The organism may not use every step.
Only part of this genome's gene assignments is listed here.
Class: Metabolism > Metabolism of cofactors and vitamins

Thiamine salvage pathway, HMP/HET => TMP (module M00899, complete in this genome):
(1) 5-(2-Hydroxyethyl)-4-methylthiazole => 4-Methyl-5-(2-phosphooxyethyl)thiazole. ATP + 5-(2-Hydroxyethyl)-4-methylthiazole <=> ADP + 4-Methyl-5-(2-phosphooxyethyl)thiazole (R04448, EC 2.7.1.50). Catalysed by hydroxyethylthiazole kinase: GbCGDNIH2_0300.
(2) New starting compound: 4-Amino-5-hydroxymethyl-2-methylpyrimidine => 4-Amino-2-methyl-5-(phosphooxymethyl)pyrimidine. ATP + 4-Amino-5-hydroxymethyl-2-methylpyrimidine <=> ADP + 4-Amino-2-methyl-5-(phosphooxymethyl)pyrimidine (R03471, EC 2.7.1.49). Catalysed by hydroxymethylpyrimidine/phosphomethylpyrimidine kinase: GbCGDNIH2_1113.
(3) 4-Amino-2-methyl-5-(phosphooxymethyl)pyrimidine => 4-Amino-5-hydroxymethyl-2-methylpyrimidine diphosphate. ATP + 4-Amino-2-methyl-5-(phosphooxymethyl)pyrimidine <=> ADP + 4-Amino-5-hydroxymethyl-2-methylpyrimidine diphosphate (R04509, EC 2.7.4.7). Catalysed by hydroxymethylpyrimidine/phosphomethylpyrimidine kinase: GbCGDNIH2_1113.
(4) 4-Amino-5-hydroxymethyl-2-methylpyrimidine diphosphate + 4-Methyl-5-(2-phosphooxyethyl)thiazole => Thiamin monophosphate. 4-Amino-5-hydroxymethyl-2-methylpyrimidine diphosphate + 4-Methyl-5-(2-phosphooxyethyl)thiazole <=> Diphosphate + Thiamin monophosphate (R03223, EC 2.5.1.3). Catalysed by thiamine-phosphate pyrophosphorylase: GbCGDNIH2_1089, GbCGDNIH2_2344.

Thiamine biosynthesis, prokaryotes, AIR (+ DXP/tyrosine) => TMP/TPP (module M00127, partly present):
(1) Sulfur-carrier protein => Adenylyl-[sulfur-carrier protein]. Reaction R07459.
(2) Adenylyl-[sulfur-carrier protein] => Thiocarboxy-[sulfur-carrier protein]. Reaction R07461.
(3) New starting compound: L-Tyrosine => Iminoglycine. Reaction R10246.
(4) 1-Deoxy-D-xylulose 5-phosphate + Iminoglycine + Thiocarboxy-[sulfur-carrier protein] => 2-[(2R,5Z)-2-Carboxy-4-methylthiazol-5(2H)-ylidene]ethyl phosphate. 1-Deoxy-D-xylulose 5-phosphate + Iminoglycine + Thiocarboxy-[sulfur-carrier protein] <=> 2-[(2R,5Z)-2-Carboxy-4-methylthiazol-5(2H)-ylidene]ethyl phosphate + Sulfur-carrier protein + 2 H2O (R10247, EC 2.8.1.10). Catalysed by thiazole synthase: GbCGDNIH2_1960.
(5) 2-[(2R,5Z)-2-Carboxy-4-methylthiazol-5(2H)-ylidene]ethyl phosphate => 2-(2-Carboxy-4-methylthiazol-5-yl)ethyl phosphate. Reaction R09977.
(6) New starting compound: Aminoimidazole ribotide => 4-Amino-2-methyl-5-(phosphooxymethyl)pyrimidine. Aminoimidazole ribotide + S-Adenosyl-L-methionine <=> 4-Amino-2-methyl-5-(phosphooxymethyl)pyrimidine + 5'-Deoxyadenosine + L-Methionine + Formate + CO (R03472, EC 4.1.99.17). Catalysed by phosphomethylpyrimidine synthase: GbCGDNIH2_0108.
(7) 4-Amino-2-methyl-5-(phosphooxymethyl)pyrimidine => 4-Amino-5-hydroxymethyl-2-methylpyrimidine diphosphate. Reaction R04509 (GbCGDNIH2_1113), as in step 3 of module M00899.
(8) 4-Amino-5-hydroxymethyl-2-methylpyrimidine diphosphate + 2-(2-Carboxy-4-methylthiazol-5-yl)ethyl phosphate => Thiamin monophosphate. 4-Amino-5-hydroxymethyl-2-methylpyrimidine diphosphate + 2-(2-Carboxy-4-methylthiazol-5-yl)ethyl phosphate <=> Thiamin monophosphate + Diphosphate + CO2 (R10712, EC 2.5.1.3). Catalysed by thiamine-phosphate pyrophosphorylase: GbCGDNIH2_1089, GbCGDNIH2_2344.
(9) Thiamin monophosphate => Thiamin diphosphate. ATP + Thiamin monophosphate <=> ADP + Thiamin diphosphate (R00617, EC 2.7.4.16). Catalysed by thiamine-monophosphate kinase: GbCGDNIH2_1002.

Further reactions:
- Thiamin diphosphate => Thiamin triphosphate. Thiamin diphosphate + ADP <=> Thiamin triphosphate + AMP (R11319, EC 2.7.4.3). Catalysed by adenylate kinase: GbCGDNIH2_0575.
- D-Glyceraldehyde 3-phosphate + Pyruvate => 1-Deoxy-D-xylulose 5-phosphate. Pyruvate + D-Glyceraldehyde 3-phosphate <=> 1-Deoxy-D-xylulose 5-phosphate + CO2 (R05636, EC 2.2.1.7). Catalysed by 1-deoxy-D-xylulose-5-phosphate synthase: GbCGDNIH2_0221, GbCGDNIH2_2404.
- [Enzyme]-cysteine + L-Cysteine => [Enzyme]-S-sulfanylcysteine. [Enzyme]-cysteine + L-Cysteine <=> [Enzyme]-S-sulfanylcysteine + L-Alanine (R07460, EC 2.8.1.7). Catalysed by cysteine desulfurase: GbCGDNIH2_1943, GbCGDNIH2_1944.

Modules complete in this genome:
- Thiamine salvage pathway, HMP/HET => TMP (M00899)
